One subsystem of Gut microbiome atlas model msp_0844c, a genome-scale metabolic model of Campylobacter concisus 2 (metagenomic species pangenome msp_0844c): 6 reactions.
The model file names no subsystems; reactions are grouped by the subsystem or pathway that their identifiers have in BiGG, VMH, KEGG or MetaCyc, so a group may be only a fragment of its pathway.

- Aminoethanol -> NH3 + Acetaldehyde in the cytosol. Ethanolamine ammonia-lyase (EC 4.3.1.7), no gene assigned.
- CTP + 1,2-diacyl-sn-glycerol 3-phosphate <-> PPi + CDP-diacylglycerol in the cytosol. CTP:phosphatidate cytidyltransferase (EC 2.7.7.41), no gene assigned.
- Glycerol-3-phosphate + CDP-diacylglycerol -> CMP + Phosphatidylglycerophosphate in the cytosol. CDPdiacylglycerol:sn-glycerol-3-phosphate 3-phosphatidyltransferase (EC 2.7.8.5), no gene assigned.
- H2O + Phosphatidylglycerophosphate -> Phosphate + H+ + Phosphatidylglycerol in the cytosol. Phosphatidylglycerophosphate phosphohydrolase (EC 3.1.3.27), no gene assigned.
- H+ + ps_BS -> CO2 + Phosphatidylethanolamine in the cytosol. Phsophatidyl-L-serine carboxy-lyase (EC 4.1.1.65), no gene assigned.
- H2O + Phosphatidylethanolamine -> Carboxylic acid + H+ + L-1-Lysophosphatidylethanolamine in the cytosol. Phosphatidylethanolamine 1-acylhydrolase (EC 3.1.1.32), no gene assigned.

Subsystem: Glycerophospholipid metabolism